A KEGG organism pathway
Organism: Clostridium botulinum A Hall (Prokaryotes > Bacteria > Clostridia > Clostridium)
The steps and any description are KEGG's general ones. This genome's genes are matched to them by orthology.
Only part of this genome's gene assignments is listed here.

Reactions
- Nitrogen => Ammonia. 16 ATP + Nitrogen + 8 Reduced ferredoxin + 8 H+ + 16 H2O <=> 16 Orthophosphate + 16 ADP + 8 Oxidized ferredoxin + 2 Ammonia + Hydrogen (R05185, EC 1.18.6.1). Catalysed by nitrogenase iron protein NifH: nifH (CLC_0744).
- Carbamoyl phosphate => Carbamate. ATP + Carbamate <=> ADP + Carbamoyl phosphate (R01395, EC 2.7.2.2). Catalysed by carbamate kinase: arcC (CLC_2466).
- Ammonia => L-Glutamine. ATP + L-Glutamate + Ammonia <=> ADP + Orthophosphate + L-Glutamine (R00253, EC 6.3.1.2). Catalysed by glutamine synthetase: CLC_3543.
- L-Glutamate <=> Ammonia. L-Glutamate + NAD+ + H2O <=> 2-Oxoglutarate + Ammonia + NADH + H+ (R00243, EC 1.4.1.2). Catalysed by glutamate dehydrogenase: gluD (CLC_1753).
- L-Glutamate <=> Ammonia. L-Glutamate + NADP+ + H2O <=> 2-Oxoglutarate + Ammonia + NADPH + H+ (R00248, EC 1.4.1.13). Catalysed by glutamate synthase (NADPH) small chain: gltA-1 (CLC_1671), gltA-2 (CLC_3246).
- L-Glutamine => L-Glutamate. 2 L-Glutamate + NADP+ <=> L-Glutamine + 2-Oxoglutarate + NADPH + H+ (R00114, EC 1.4.1.13). Catalysed by glutamate synthase (NADPH) small chain: gltA-1, gltA-2.
- CO2 => HCO3-. HCO3- + H+ <=> CO2 + H2O (R10092, EC 4.2.1.1). Catalysed by carbonic anhydrase: CLC_1518; carbonic anhydrase: CLC_0454.
- Hydroxylamine => Ammonia. Ammonia + NAD+ + H2O <=> Hydroxylamine + NADH + H+ (R00143, EC 1.7.99.1). Catalysed by hydroxylamine reductase: hcp (CLC_2668).
- 2-Nitropropane => Nitrite. Ethylnitronate + Oxygen + Reduced FMN <=> Acetaldehyde + Nitrite + FMN + H2O (R00025, EC 1.13.12.16). Catalysed by nitronate monooxygenase: CLC_3584.

This pathway is Nitrogen metabolism - Clostridium botulinum A Hall.
KEGG pathway cbh00910
Class: Metabolism > Energy metabolism
